Pathway: Metabolic pathways - Luidia clathrata (European starfish) (part 11 of 11)
KEGG pathway arun01100
Organism: Luidia clathrata (European starfish) (Eukaryotes > Animals > other Deuterostomes > Echinoderms)
The steps and any description are KEGG's general ones. This genome's genes are matched to them by orthology.

[Other genes on the map]
- 117303535: GPI-anchor transamidase-like isoform X1 [K05290]
- 117290571: GPI transamidase component PIG-S-like [K05291]
- 117289214: GPI transamidase component PIG-T-like [K05292]
- 117289589: phosphatidylinositol glycan anchor biosynthesis class U protein-like [K05293]
- 117300066: cytochrome c-like [K08738]
- 117299713: carbohydrate sulfotransferase 14-like [K09672; EC 2.8.2.-]
- 117301197: carbohydrate sulfotransferase 11-like isoform X1 [K09672; EC 2.8.2.-]
- 117305742: carbohydrate sulfotransferase 11-like [K09672; EC 2.8.2.-]
- 117304378: carbohydrate sulfotransferase 9-like [K09673; EC 2.8.2.-]
- 117304681: carbohydrate sulfotransferase 11-like [K09673; EC 2.8.2.-]
- 117306831: NADH dehydrogenase [ubiquinone] 1 beta subcomplex subunit 11, mitochondrial-like [K11351]
- 117306555: NADH dehydrogenase [ubiquinone] 1 alpha subcomplex subunit 12-like [K11352]
- 117296167: NADH dehydrogenase [ubiquinone] 1 alpha subcomplex subunit 13-like [K11353]
- 117305296: pyruvate dehydrogenase protein X component-like [K13997]
- 117303914: 6-phosphofructo-2-kinase/fructose-2, 6-bisphosphatase 1-like isoform X1 [K19028; EC 2.7.1.105, 3.1.3.46]
- 117294816: fumarylacetoacetate hydrolase domain-containing protein 2-like [K29029; EC 5.3.2.2]

[Modules complete in this genome]
- Serine biosynthesis, glycerate-3P => serine (M00020)
- GABA (gamma-Aminobutyrate) shunt (M00027)
- C10-C20 isoprenoid biosynthesis, non-plant eukaryotes (M00367)
- Urea cycle (M00029)
- Methionine degradation (M00035)
- Ubiquinone biosynthesis, eukaryotes, 4-hydroxybenzoate + polyprenyl-PP => ubiquinone (M00128)
- Pyrimidine degradation, uracil => beta-alanine, thymine => 3-aminoisobutanoate (M00046)
- De novo purine biosynthesis, PRPP + glutamine => IMP (M00048)
- Adenine ribonucleotide biosynthesis, IMP => ADP,ATP (M00049)
- Guanine ribonucleotide biosynthesis, IMP => GDP,GTP (M00050)
- Pyrimidine ribonucleotide biosynthesis, UMP => UDP/UTP,CDP/CTP (M00052)
- Inositol phosphate metabolism, PI=> PIP2 => Ins(1,4,5)P3 => Ins(1,3,4,5)P4 (M00130)
- Inositol phosphate metabolism, Ins(1,3,4,5)P4 => Ins(1,3,4)P3 => myo-inositol (M00131)
- Inositol phosphate metabolism, Ins(1,3,4)P3 => phytate (M00132)
- Polyamine biosynthesis, arginine => ornithine => putrescine (M00134)
- Lysine degradation, lysine => saccharopine => acetoacetyl-CoA (M00032)
- Deoxyribonucleotide biosynthesis, ADP/GDP/CDP/UDP => dATP/dGTP/dCTP/dUTP (M00053)
- Methionine salvage pathway (M00034)
- Leucine degradation, leucine => acetoacetate + acetyl-CoA (M00036)
- beta-Oxidation, acyl-CoA synthesis (M00086)
- GABA biosynthesis, eukaryotes, putrescine => GABA (M00135)
- Lactosylceramide biosynthesis (M00066)
- C1-unit interconversion, eukaryotes (M00141)
- N-glycan precursor biosynthesis (M00055)
- Glycosaminoglycan biosynthesis, linkage tetrasaccharide (M00057)
- Glycosaminoglycan biosynthesis, heparan sulfate backbone (M00059)
- Cysteine biosynthesis, homocysteine + serine => cysteine (M00338)
- Tyrosine degradation, tyrosine => homogentisate (M00044)
- Histidine degradation, histidine => N-formiminoglutamate => glutamate (M00045)
- Creatine pathway (M00047)
- NADH dehydrogenase (ubiquinone) Fe-S protein/flavoprotein complex, mitochondria (M00143)
- NADH dehydrogenase (ubiquinone) 1 alpha subcomplex (M00146)
- Succinate dehydrogenase (ubiquinone) (M00148)
- Citrate cycle, first carbon oxidation, oxaloacetate => 2-oxoglutarate (M00010)
- Citrate cycle, second carbon oxidation, 2-oxoglutarate => oxaloacetate (M00011)
- Glycolysis, core module involving three-carbon compounds (M00002)
- Gluconeogenesis, oxaloacetate => fructose-6P (M00003)
- Pentose phosphate pathway (Pentose phosphate cycle) (M00004)
- PRPP biosynthesis, ribose-5P => PRPP (M00005)
- Pentose phosphate pathway, oxidative phase, glucose-6P => ribulose-5P (M00006)
- Glycolysis (Embden-Meyerhof pathway), glucose => pyruvate (M00001)
- Glutathione biosynthesis, glutamate => glutathione (M00118)
- Fatty acid elongation in endoplasmic reticulum (M00415)
- Pentose phosphate pathway, non-oxidative phase, fructose-6P => ribose-5P (M00007)
- Citrate cycle (TCA cycle, Krebs cycle) (M00009)
- Proline biosynthesis, glutamate => proline (M00015)
- Coenzyme A biosynthesis, pantothenate => CoA (M00120)
- C5 isoprenoid biosynthesis, mevalonate pathway (M00095)
- Acylglycerol degradation (M00098)
- Sphingosine biosynthesis (M00099)
- Sphingosine degradation (M00100)
- Cholesterol biosynthesis, FPP => cholesterol (M00101)
- Propanoyl-CoA metabolism, propanoyl-CoA => succinyl-CoA (M00741)
- Purine degradation, xanthine => urea (M00546)
- UDP-Glc biosynthesis, Glc => UDP-Glc (M00549)
- Betaine biosynthesis, choline => betaine (M00555)
- Glycine cleavage system (M00621)
- Galactose degradation, Leloir pathway, galactose => alpha-D-glucose-1P (M00632)
- UDP-Gal biosynthesis, Gal => UDP-Gal (M00554)
- Sulfoglycolipids biosynthesis, ceramide/1-alkyl-2-acylglycerol => sulfatide/seminolipid (M00067)
- N-glycosylation by oligosaccharyltransferase (M00072)
- N-glycan precursor trimming (M00073)
- Dermatan sulfate degradation (M00076)
- Chondroitin sulfate degradation (M00077)
- V-type ATPase, eukaryotes (M00160)
- Heparan sulfate degradation (M00078)
- Keratan sulfate degradation (M00079)
- Pyruvate oxidation, pyruvate => acetyl-CoA (M00307)
- Fatty acid elongation in mitochondria (M00085)
- beta-Oxidation (M00087)
- Triacylglycerol biosynthesis (M00089)
- Phosphatidylcholine (PC) biosynthesis, choline => PC (M00090)
- Phosphatidylethanolamine (PE) biosynthesis, ethanolamine => PE (M00092)
- Ceramide biosynthesis (M00094)
- beta-Oxidation, peroxisome, VLCFA (M00861)
- Tetrahydrobiopterin biosynthesis, GTP => BH4 (M00842)
- Arginine biosynthesis, ornithine => arginine (M00844)
- Glycogen degradation, glycogen => glucose-6P (M00855)
- Glycogen biosynthesis, glucose-1P => glycogen/starch (M00854)
- Lipoic acid biosynthesis, eukaryotes, octanoyl-ACP => dihydrolipoyl-H (M00882)
- Lipoic acid biosynthesis, animals and bacteria, octanoyl-ACP => dihydrolipoyl-H => dihydrolipoyl-E2 (M00883)
- UDP-GlcNAc biosynthesis, eukaryotes, Fru-6P => UDP-GlcNAc (M00892)
- Pyrimidine deoxyribonucleotide biosynthesis, UDP => dTTP (M00938)
- Proline degradation, proline => glutamate (M00970)
- Proline metabolism (M00972)
- Guanine ribonucleotide degradation, GMP => Urate (M00959)
- CMP-Neu5Ac/Neu5Gc biosynthesis, animals, UDP-GlcNAc => CMP-Neu5Ac => CMP-Neu5Gc (M00955)
- Betaine metabolism, animals, betaine => glycine (M00974)
- Adenine ribonucleotide degradation, AMP => Urate (M00958)
- NAD biosynthesis, tryptophan => quinolinate => NAD (M00912)
- GDP-L-Fuc biosynthesis, GDP-Man => GDP-L-Fuc (M01016)
- GPI-anchor remodeling (M00983)
- UDP-Galf biosynthesis, UDP-Glc => UDP-Galf (M01004)
- UDP-GlcNAc biosynthesis, GlcNAc => UDP-GlcNAc (M01003)
- GDP-Man biosynthesis, Man => GDP-Man (M01015)
- GDP-L-Fuc biosynthesis, L-Fuc => GDP-L-Fuc (M01001)
- GDP-Man biosynthesis, Fru-6P => GDP-Man (M01000)
